# Cardiolipin Biosynthesis CL(10:0/14:0/19:0/24:0) (SMP0177555, PW179247)

Organism: Homo sapiens
Category: Metabolic

## Summary
Cardiolipin (CL) is an important component of the inner mitochondrial membrane where it constitutes about 20% of the total lipid composition. It is essential for the optimal function of numerous enzymes that are involved in mitochondrial energy metabolism (Wikipedia). Cardiolipin biosynthesis occurs mainly in the mitochondria, but there also exists an alternative synthesis route for CDP-diacylglycerol that takes place in the endoplasmic reticulum. This second route may supplement this pathway. All membrane-localized enzymes are coloured dark green in the image. First, dihydroxyacetone phosphate (or glycerone phosphate) from glycolysis is used by the cytosolic enzyme glycerol-3-phosphate dehydrogenase [NAD(+)] to synthesize sn-glycerol 3-phosphate. Second, the mitochondrial outer membrane enzyme glycerol-3-phosphate acyltransferase esterifies an acyl-group to the sn-1 position of sn-glycerol 3-phosphate to form 1-acyl-sn-glycerol 3-phosphate (lysophosphatidic acid or LPA). Third, the enzyme 1-acyl-sn-glycerol-3-phosphate acyltransferase converts LPA into phosphatidic acid (PA or 1,2-diacyl-sn-glycerol 3-phosphate) by esterifying an acyl-group to the sn-2 position of the glycerol backbone. PA is then transferred to the inner mitochondrial membrane to continue cardiolipin synthesis. Fourth, magnesium-dependent phosphatidate cytidylyltransferase catalyzes the conversion of PA into CDP-diacylglycerol. Fifth, CDP-diacylglycerol--glycerol-3-phosphate 3-phosphatidyltransferase synthesizes phosphatidylglycerophosphate (PGP). Sixth, phosphatidylglycerophosphatase and protein-tyrosine phosphatase dephosphorylates PGP to form phosphatidylglycerol (PG). Last, cardiolipin synthase catalyzes the synthesis of cardiolipin by transferring a phosphatidyl group from a second CDP-diacylglycerol to PG. It requires a divalent metal cation cofactor.

## References
PMID 16678169, PMID 21173190, PMID 22409430, PMID 18238778, PMID 16460752, PMID 24549054, PMID 7772607, PMID 14702039, PMID 17974005